Glycolysis/gluconeogenesis in Helicobacter pylori HLJHP253
Subsystem of AGORA2 Helicobacter pylori HLJHP253, a genome-scale metabolic model of Helicobacter pylori HLJHP253, version 2.01. It holds 21 reactions and 21 genes.
Reactions are grouped by the subsystem they have in other AGORA2 strains.

- Acetate + ATP + CoA → Acetyl-CoA + AMP + Diphosphate in the cytoplasm. Acetyl Coenzyme A Synthetase (EC 6.2.1.1), encoded by B444_RS0103610 or WP_017283943.1.
- S-Acetyldihydrolipoamide + CoA ⇌ Acetyl-CoA + dihydrolipoamide in the cytoplasm. pyruvate dehydrogenase (dihydrolipoamide) reversible (EC 2.3.1.12), no gene assigned.
- dihydrolipoamide + NAD+ → H+ + lipoamide + NADH in the cytoplasm. pyruvate dehydrogenase (dihydrolipoamide dehydrogenase) (EC 1.8.1.4), no gene assigned.
- H+ + lipoamide + Pyruvate → S-Acetyldihydrolipoamide + CO2 in the cytoplasm. pyruvate dehydrogenase (lipoamide) (EC 1.2.4.1), no gene assigned.
- Ethanol + NAD+ ⇌ Acetaldehyde + H+ + NADH in the cytoplasm. alcohol dehydrogenase (ethanol) (EC 1.1.1.1, 1.1.1.71), encoded by B444_RS0107685 or B444_RS0107685.
- D-Glycerate 2-phosphate ⇌ H2O + Phosphoenolpyruvate in the cytoplasm. Enolase (EC 4.2.1.11), encoded by 1214223.3.832_3.peg.
- D-Fructose 1,6-bisphosphate ⇌ Dihydroxyacetone phosphate + Glyceraldehyde 3-phosphate in the cytoplasm. Fructose-Bisphosphate Aldolase (EC 4.1.2.13), encoded by 1214223.3.809_5.peg.
- Dihydroxyacetone phosphate ⇌ Glyceraldehyde 3-phosphate in the cytoplasm. Triose-Phosphate Isomerase (EC 5.3.1.1), encoded by 1214223.3.792_45.peg.
- Glyceraldehyde 3-phosphate + NAD+ + phosphate ⇌ 3-Phospho-D-glyceroyl phosphate + H+ + NADH in the cytoplasm. Glyceraldehyde-3-Phosphate Dehydrogenase (EC 1.2.1.12, 1.2.1.59), encoded by 1214223.3.62_11.peg or 1214223.3.965_11.peg.
- 3-Phospho-D-glyceroyl phosphate ⇌ 2,3-bisphosphonato-D-glycerate(5-) + H+ in the cytoplasm. Diphosphoglyceromutase (EC 5.4.2.4), encoded by B444_RS0100175.
- 3-Phospho-D-glycerate + ATP ⇌ 3-Phospho-D-glyceroyl phosphate + ADP in the cytoplasm. Phosphoglycerate Kinase (EC 2.7.2.3), encoded by 1214223.3.964_30.peg.
- D-Fructose 1,6-bisphosphate + H2O → D-Fructose 6-phosphate + phosphate in the cytoplasm. Fructose-Bisphosphatase (EC 3.1.3.11), encoded by 1214223.3.1091_8.peg.
- beta-D-glucose 6-phosphate ⇌ D-Fructose 6-phosphate in the cytoplasm. beta-D-Glucose 6-phosphate ketol-isomerase (EC 5.3.1.9), encoded by B444_RS0107350 or WP_015429306.1.
- D-Glucose 6-phosphate ⇌ D-Fructose 6-phosphate in the cytoplasm. Glucose-6-Phosphate Isomerase (EC 5.3.1.9), encoded by 1214223.3.1322_27.peg.
- ATP + D-glucose → ADP + D-Glucose 6-phosphate + H+ in the cytoplasm. Hexokinase (D-Glucose:ATP) (EC 2.7.1.1, 2.7.1.2), encoded by WP_017284533.1 or B444_RS0107675 or B444_RS0107690.
- D-Glucose 6-phosphate ⇌ beta-D-glucose 6-phosphate in the cytoplasm. alpha-D-Glucose 6-phosphate ketol-isomerase (EC 5.3.1.9), encoded by WP_015429306.1 or B444_RS0107350.
- D-Glucose 1-phosphate ⇌ D-Glucose 6-phosphate in the cytoplasm. Phosphoglucomutase (EC 5.4.2.2, 5.4.2.5, 5.4.2.8), encoded by B444_RS0100175.
- ATP + beta D-glucose → ADP + beta-D-glucose 6-phosphate + H+ in the cytoplasm. ATPD-glucose 6-phosphotransferase (EC 2.7.1.1), encoded by B444_RS0107690 or B444_RS0107675 or WP_017284533.1.
- ATP + D-Tagatose 6-phosphate → ADP + H+ + D-Tagatose 1,6-biphosphate in the cytoplasm. Phosphofructokinase (EC 2.7.1.11), encoded by WP_017284395.1.
- D-Glycerate 2-phosphate ⇌ 3-Phospho-D-glycerate in the cytoplasm. Phosphoglycerate Mutase (EC 5.4.2.1, 5.4.2.11, 5.4.2.12), encoded by 1214223.3.7_34.peg.
- ATP + H2O + Pyruvate → AMP + 2 H+ + Phosphoenolpyruvate + phosphate in the cytoplasm. phosphoenolpyruvate synthase (EC 2.7.9.2), encoded by WP_001269094.1 or B444_RS0105225.